iYL1228 strain model iKP_SP1188, a genome-scale metabolic model of Klebsiella pneumoniae strain iKP_SP1188: subsystems with one or two reactions

Glycerolipid Metabolism
1. Glycerol dehydratase, EC 4.2.1.30
   Glycerol => 3-Hydroxypropanal + H2O  (cytosol)
   Genes: (KPSP_02406 and KPSP_02405 and KPSP_02404) or (KPSP_01527 and KPSP_01528 and KPSP_01526)
2. 1,3-propanediol dehydrogenase, EC 1.1.1.202
   3-Hydroxypropanal + H+ + NADH => 1,3-Propanediol + NAD+  (cytosol)
   Genes: KPSP_02402

Amino acid, ala
1. L-alanine transaminase, EC 2.6.1.2
   2-Oxoglutarate + L-Alanine <=> L-Glutamate + Pyruvate  (cytosol)

Tranport
1. Benzoate transport (diffusion)
   Benzoate [extracellular space] <=> Benzoate [cytosol]
   Genes: KPN_SPONT
2. Protoheme transport irreversible out via diffusion (periplasm to extracellular)
   Protoheme C34H30FeN4O4 [periplasm] => Protoheme C34H30FeN4O4 [extracellular space]

Alanine Aspartate Metabolism
1. D-Amino acid dehydrogenase, EC 1.4.99.1
   D-Alanine + FAD + H2O => FADH2 + Ammonium + Pyruvate  (cytosol)
   Genes: KPSP_02052

Transport, Extracellular
1. Ethanolamine transport via diffusion  extracellular
   Ethanolamine [extracellular space] <=> Ethanolamine [cytosol]
   Genes: KPSP_00627

Glutamate metabolism
1. Glutamine synthetase, EC 6.3.1.2
   ATP C10H12N5O13P3 + L-Glutamate + Ammonium => ADP C10H12N5O10P2 + L-Glutamine + H+ + Phosphate  (cytosol)
   Genes: KPSP_04110 or KPSP_04488

Glyoxylate Metabolism
1. Glycolate dehydrogenase (NAD), EC 1.1.1.26, 1.1.1.29, 1.1.1.79
   Glyoxylate + H+ + NADH => Glycolate C2H3O3 + NAD+  (cytosol)
   Genes: KPSP_03378 or KPSP_01694
2. Glycolate dehydrogenase (NADP), EC 1.1.1.79
   Glyoxylate + H+ + NADPH => Glycolate C2H3O3 + NADP+  (cytosol)
   Genes: KPSP_03378 or KPSP_01694

Purine Metabolism, Transport
1. Guanine transport via diffusion (periplasm)
   Guanine [periplasm] <=> Guanine [cytosol]
   Genes: KPSP_04179

Glycerolipid metabolism
1. Lacaldehyde reductase (R-propane-1,2-diol forming), EC 1.1.1.77
   H+ + D-Lactaldehyde + NADH => (R)-Propane-1,2-diol + NAD+  (cytosol)
   Genes: KPSP_03215
2. Lacaldehyde reductase (S-propane-1,2-diol forming), EC 1.1.1.77
   H+ + L-Lactaldehyde + NADH => (S)-Propane-1,2-diol + NAD+  (cytosol)
   Genes: KPSP_03215

Riboflavin Metabolism
1. Pyrimidine phosphatase, EC 3.1.3.-, 3.1.3.104
   5-Amino-6-(5'-phosphoribitylamino)uracil + H2O => 4-(1-D-Ribitylamino)-5-aminouracil + Phosphate  (cytosol)
   Genes: KPSP_02790

Nucleotide Metabolism
1. Thymine transport out via proton antiport (periplasm)
   H+ [periplasm] + Thymine C5H6N2O2 [cytosol] => H+ [cytosol] + Thymine C5H6N2O2 [periplasm]

Thiamine Metabolism
1. Thiaminase, EC 3.5.99.2
   H2O + Thiamin => 4-Amino-5-hydroxymethyl-2-methylpyrimidine + 4-Methyl-5-(2-hydroxyethyl)-thiazole + H+  (cytosol)
   Genes: KPSP_01198

Tryptophan metabolism
1. Tryptophan transaminase, EC 2.6.1.27
   2-Oxoglutarate + L-Tryptophan <=> L-Glutamate + Indolepyruvate C11H8NO3  (cytosol)
   Genes: KPSP_02834

Urea Cycle
1. Urease, EC 3.5.1.5
   H2O + 2 H+ + Urea CH4N2O => CO2 + 2 Ammonium  (cytosol)
   Genes: KPSP_01286 and KPSP_01285 and KPSP_01287